One subsystem of KBase model GCF_000987835.1, a genome-scale metabolic model of Sulfurovum lithotrophicum: 7 reactions and 10 genes.
The model file names no subsystems; reactions are grouped by the subsystem or pathway that their identifiers have in BiGG, VMH, KEGG or MetaCyc, so a group may be only a fragment of its pathway.

1. nitrite transport in via proton symport, reversible
   H+ [extracellular space] + Nitrite [extracellular space] <-> H+ [cytosol] + Nitrite [cytosol]
   Genes: YH65_RS04280

2. Cadmium-translocating P-type ATPase, EC 3.6.3.3, 3.6.3.46, 3.A.3.-.-
   H2O [cytosol] + ATP [cytosol] + Cd2+ [cytosol] -> ADP [cytosol] + Phosphate [cytosol] + H+ [cytosol] + Cd2+ [extracellular space]
   Genes: YH65_RS07790 and YH65_RS07705

3. iron (II) transport via ABC system
   H2O [cytosol] + ATP [cytosol] + Fe2+ [extracellular space] -> ADP [cytosol] + Phosphate [cytosol] + H+ [cytosol] + Fe2+ [cytosol]
   Genes: YH65_RS06265 and YH65_RS07630

4. zinc transport via ABC system, EC 3.A.1.15.-, 7.2.2.s
   H2O [cytosol] + ATP [cytosol] + Zn2+ [extracellular space] -> ADP [cytosol] + Phosphate [cytosol] + Zn2+ [cytosol] + H+ [cytosol]
   Genes: YH65_RS07870 and YH65_RS04765 and YH65_RS07865 and YH65_RS04760 and YH65_RS04770

5. ATP phosphohydrolase (ferric-ion-transporting), EC 3.6.3.30, 7.2.2.e
   H2O [cytosol] + ATP [cytosol] + fe3 [extracellular space] -> ADP [cytosol] + Phosphate [cytosol] + H+ [cytosol] + fe3 [cytosol]

6. Mercury (Hg+2) ABC transporter
   H2O [cytosol] + ATP [cytosol] + Hg2+ [cytosol] -> ADP [cytosol] + Phosphate [cytosol] + H+ [cytosol] + Hg2+ [extracellular space]
   Genes: YH65_RS07790 and YH65_RS07705

7. Hydrogen sulfide oxidation
   Sulfate + H+ -> 2 O2 + H2S  (cytosol)

Subsystem: Inorganic Ion Transport and Metabolism